iECED1_1282 (pascalaldo/bigg_models_data): Oxidative Phosphorylation
Organism: an organism or community that the file does not name
47 reactions and 87 genes.

- 4 H+ [periplasm] + Phosphate [cytosol] + ADP [cytosol] <=> ATP [cytosol] + 3 H+ [cytosol] + H2O [cytosol]. ATP synthase (four protons for one ATP) (periplasm) (EC 3.6.3.14), encoded by ((ECED1_4426 and ECED1_4427 and ECED1_4428) and (ECED1_4421 and ECED1_4422 and ECED1_4423 and ECED1_4424 and ECED1_4425) and ECED1_4429) or ((ECED1_4426 and ECED1_4427 and ECED1_4428) and (ECED1_4421 and ECED1_4422 and ECED1_4423 and ECED1_4424 and ECED1_4425)).
- gamma-butyrobetainyl-CoA + L-Carnitine <=> gamma-butyrobetaine + L-Carnitinyl-CoA in the cytosol. gamma-butyrobetainyl-CoA: carnitine CoA transferase (EC 2.8.3.21), encoded by ECED1_0037.
- L-Carnitinyl-CoA <=> D-carnitinyl-CoA in the cytosol. carnitine-CoA racemase (EC 5.1.1), encoded by ECED1_0035.
- L-Carnitine + crotonobetainyl-CoA <=> crotonobetaine + L-Carnitinyl-CoA in the cytosol. crotonobetainyl-CoA: carnitine CoA transferase (EC 2.8.3.21), encoded by ECED1_0037.
- L-Carnitinyl-CoA <=> H2O + crotonobetainyl-CoA in the cytosol. Carnityl-CoA dehydratse (EC 4.2.1.149), encoded by ECED1_0035.
- ATP + CoA + crotonobetaine => crotonobetainyl-CoA + Phosphate + ADP in the cytosol. Crotonobetaine-CoA Ligase, encoded by ECED1_0036.
- ATP + L-Carnitine + CoA => Phosphate + L-Carnitinyl-CoA + ADP in the cytosol. Carnitine-CoA Ligase, encoded by ECED1_0036.
- ATP + D-Carnitine + CoA => Phosphate + ADP + D-carnitinyl-CoA in the cytosol. D-Carnitine-CoA Ligase, encoded by ECED1_0036.
- 2 H+ [cytosol] + Ubiquinol-8 [cytosol] + 0.5 O2 [cytosol] => H2O [cytosol] + 2 H+ [periplasm] + Ubiquinone-8 [cytosol]. cytochrome oxidase bd (ubiquinol-8: 2 protons) (periplasm), encoded by (ECED1_1062 and ECED1_1063) or (ECED1_0700 and ECED1_0701).
- 4 H+ [cytosol] + Ubiquinol-8 [cytosol] + 0.5 O2 [cytosol] => 4 H+ [periplasm] + Ubiquinone-8 [cytosol] + H2O [cytosol]. cytochrome oxidase bo3 (ubiquinol-8: 4 protons) (periplasm), encoded by ECED1_0452 and ECED1_0453 and ECED1_0454 and ECED1_0455.
- 2 H+ [cytosol] + Ubiquinone-8 [cytosol] + Formate [periplasm] => H+ [periplasm] + Ubiquinol-8 [cytosol] + CO2 [periplasm]. formate dehydrogenase (quinone-8) (periplasm), encoded by (ECED1_4595 and ECED1_1624) or (ECED1_1624 and ECED1_1626 and ECED1_1627).
- Glycerol 3-phosphate + Ubiquinone-8 => Dihydroxyacetone phosphate + Ubiquinol-8 in the cytosol. glycerol-3-phosphate dehydrogenase (ubiquinone-8), encoded by (ECED1_2706 and ECED1_2707 and ECED1_2708) or ECED1_4086.
- Ubiquinone-8 [cytosol] + D-Glucose [periplasm] + H2O [periplasm] => H+ [periplasm] + Ubiquinol-8 [cytosol] + D-Gluconate [periplasm]. Glucose dehydrogenase (ubiquinone-8 as acceptor) (periplasm), encoded by ECED1_0128 or ECED1_0801.
- 2 H+ [cytosol] + Ubiquinone-8 [cytosol] + H2 [cytosol] => 2 H+ [periplasm] + Ubiquinol-8 [cytosol]. hydrogenase (ubiquinone-8: 2 protons) (periplasm), encoded by (ECED1_1056 and ECED1_1057 and ECED1_1058) or (ECED1_3644 and ECED1_3645 and ECED1_3646 and ECED1_3647) or (ECED1_3170 and ECED1_3171 and ECED1_3172 and ECED1_3173 and ECED1_3174 and ECED1_3175).
- Ubiquinone-8 + L-Lactate => Ubiquinol-8 + Pyruvate in the cytosol. L-Lactate dehydrogenase (ubiquinone), encoded by ECED1_4291 or (ECED1_0344 and ECED1_0345 and ECED1_0346).
- Ubiquinone-8 + Pyruvate + H2O => Acetate + Ubiquinol-8 + CO2 in the cytosol. pyruvate oxidase, encoded by ECED1_0838.
- D-Lactate + Ubiquinone-8 => Ubiquinol-8 + Pyruvate in the cytosol. D-lactate dehydrogenase, encoded by ECED1_2577.
- 4 H+ [cytosol] + Ubiquinone-8 [cytosol] + NADH [cytosol] => 3 H+ [periplasm] + Ubiquinol-8 [cytosol] + NAD+ [cytosol]. NADH dehydrogenase (ubiquinone-8 & 3 protons) (periplasm) (EC 1.6.5.3), encoded by ECED1_2740 and ECED1_2741 and ECED1_2742 and ECED1_2743 and ECED1_2744 and ECED1_2745 and ECED1_2746 and ECED1_2747 and ECED1_2748 and ECED1_2749 and ECED1_2750 and ECED1_2751 and ECED1_2752.
- H+ + Ubiquinone-8 + NADH => Ubiquinol-8 + NAD+ in the cytosol. NADH dehydrogenase (ubiquinone-8 ), encoded by ECED1_1252.
- H+ + Ubiquinone-8 + NADPH => Ubiquinol-8 + NADP+ in the cytosol. NADPH Quinone Reductase (Ubiquinone-8), encoded by ECED1_3687.
- NAD+ + NADPH => NADH + NADP+ in the cytosol. NAD transhydrogenase (EC 1.6.1.1, 1.6.1.2, 1.6.1.3), encoded by ECED1_4669 or (ECED1_1801 and ECED1_1802).
- 2 H+ [cytosol] + Ubiquinol-8 [cytosol] + Nitrate [cytosol] => 2 H+ [periplasm] + Ubiquinone-8 [cytosol] + Nitrite [cytosol] + H2O [cytosol]. Nitrate reductase (Ubiquinol-8) (periplasm), encoded by (ECED1_1618 and ECED1_1619 and ECED1_1375 and ECED1_1374) or (ECED1_1374 and ECED1_1375 and ECED1_1376 and ECED1_1377).
- 5 H+ + Nitrite + 3 NADH => Ammonium + 3 NAD+ + 2 H2O in the cytosol. nitrite Reductase (NADH) (EC 1.7.1.15, 1.7.1.4), encoded by ECED1_4029 and ECED1_4030.
- ATP + Diphosphate <=> ADP + Inorganic triphosphate in the cytosol. polyphosphate kinase, encoded by ECED1_2925.
- ATP + Phosphate <=> ADP + Diphosphate in the cytosol. polyphosphate kinase, encoded by ECED1_2925.
- Ubiquinol-8 + 2 O2 => 2 H+ + Ubiquinone-8 + 2 Superoxide anion in the cytosol. quinol monooxygenase (Ubiquinol-8), encoded by ECED1_3688.
- Ubiquinone-8 + Succinate => Ubiquinol-8 + Fumarate in the cytosol. succinate dehydrogenase (irreversible), encoded by ECED1_0691 and ECED1_0692 and ECED1_0693 and ECED1_0694.
- 2 H+ [periplasm] + NADH [cytosol] + NADP+ [cytosol] => 2 H+ [cytosol] + NAD+ [cytosol] + NADPH [cytosol]. NAD(P) transhydrogenase (periplasm) (EC 1.6.1.1), encoded by ECED1_1801 and ECED1_1802.
- H+ + Oxidized thioredoxin + NADPH => Reduced thioredoxin + NADP+ in the cytosol. thioredoxin reductase (NADPH) (EC 1.6.4.5, 1.8.1.9), encoded by (ECED1_4466 and ECED1_0862) or (ECED1_0862 and ECED1_3014).
- 2 H+ [cytosol] + 0.5 O2 [cytosol] + Menaquinol 8 [cytosol] => 2 H+ [periplasm] + Menaquinone 8 [cytosol] + H2O [cytosol]. cytochrome oxidase bd (menaquinol-8: 2 protons) (periplasm), encoded by ECED1_1062 and ECED1_1063.
- 2 H+ [cytosol] + Menaquinone 8 [cytosol] + Formate [periplasm] => H+ [periplasm] + CO2 [periplasm] + Menaquinol 8 [cytosol]. Formate Dehydrogenase (menaquinone-8) (periplasm), encoded by (ECED1_1624 and ECED1_1626 and ECED1_1627) or (ECED1_4595 and ECED1_4596 and ECED1_1624).
- 2 H+ [cytosol] + Nitrate [cytosol] + Menaquinol 8 [cytosol] => Menaquinone 8 [cytosol] + Nitrite [cytosol] + 2 H+ [periplasm] + H2O [cytosol]. Nitrate reductase (Menaquinol-8) (periplasm), encoded by (ECED1_1618 and ECED1_1619 and ECED1_1375 and ECED1_1374) or (ECED1_1374 and ECED1_1375 and ECED1_1376 and ECED1_1377).
- Menaquinone 8 + Glycerol 3-phosphate => Dihydroxyacetone phosphate + Menaquinol 8 in the cytosol. glycerol-3-phosphate dehydrogenase (menaquinone-8), encoded by ECED1_2706 and ECED1_2707 and ECED1_2708.
- 2 O2 + Menaquinol 8 => 2 H+ + Menaquinone 8 + 2 Superoxide anion in the cytosol. quinol monooxygenase (menaquinol 8), encoded by ECED1_3688.
- 2 H+ [cytosol] + Menaquinone 8 [cytosol] + H2 [cytosol] => 2 H+ [periplasm] + Menaquinol 8 [cytosol]. Hydrogenase (menaquinone8: 2 protons) (periplasm), encoded by (ECED1_1056 and ECED1_1057 and ECED1_1058) or (ECED1_3644 and ECED1_3645 and ECED1_3646 and ECED1_3647).
- H+ [periplasm] + Trimethylamine N-oxide [periplasm] + Menaquinol 8 [cytosol] => Menaquinone 8 [cytosol] + trimethylamine [periplasm] + H2O [periplasm]. Trimethylamine N-oxide reductase (menaquinol 8) (periplasm), encoded by ECED1_1073 and ECED1_1074.
- Menaquinone 8 + L-Lactate => Pyruvate + Menaquinol 8 in the cytosol. L-Lactate dehydrogenase (menaquinone), encoded by ECED1_4291 or (ECED1_0344 and ECED1_0345 and ECED1_0346).
- Dimethyl sulfoxide [periplasm] + Menaquinol 8 [cytosol] => Menaquinone 8 [cytosol] + Dimethyl sulfide [periplasm] + H2O [periplasm]. Dimethyl sulfoxide reductase (Menaquinol 8) (periplasm), no gene assigned.
- H+ + Menaquinone 8 + NADH => NAD+ + Menaquinol 8 in the cytosol. NADH dehydrogenase (menaquinone-8 & 0 protons), encoded by ECED1_1252.
- 4 H+ [cytosol] + Menaquinone 8 [cytosol] + NADH [cytosol] => 3 H+ [periplasm] + NAD+ [cytosol] + Menaquinol 8 [cytosol]. NADH dehydrogenase (menaquinone-8 & 3 protons) (periplasm) (EC 1.6.5.3), encoded by ECED1_2740 and ECED1_2741 and ECED1_2742 and ECED1_2743 and ECED1_2744 and ECED1_2745 and ECED1_2746 and ECED1_2747 and ECED1_2748 and ECED1_2749 and ECED1_2750 and ECED1_2751 and ECED1_2752.
- H+ + Menaquinone 8 + NADPH => NADP+ + Menaquinol 8 in the cytosol. NADPH Quinone Reductase (Menaquinone-8), encoded by ECED1_3687.
- Glycerol 3-phosphate + 2-Demethylmenaquinone 8 => Dihydroxyacetone phosphate + 2-Demethylmenaquinol 8 in the cytosol. glycerol-3-phosphate dehydrogenase (demethylmenaquinone-8) (EC 1.1.99.5), encoded by ECED1_2706 and ECED1_2707 and ECED1_2708.
- H+ [periplasm] + Trimethylamine N-oxide [periplasm] + 2-Demethylmenaquinol 8 [cytosol] => H2O [periplasm] + trimethylamine [periplasm] + 2-Demethylmenaquinone 8 [cytosol]. Trimethylamine N-oxide reductase (demethylmenaquinol 8) (periplasm), encoded by ECED1_1073 and ECED1_1074.
- 2 H+ [cytosol] + 2-Demethylmenaquinone 8 [cytosol] + H2 [cytosol] => 2 H+ [periplasm] + 2-Demethylmenaquinol 8 [cytosol]. Hydrogenase (Demethylmenaquinone-8: 2 protons) (periplasm) (EC 1.18.99.1), encoded by (ECED1_1056 and ECED1_1057 and ECED1_1058) or (ECED1_3644 and ECED1_3645 and ECED1_3646 and ECED1_3647).
- 4 H+ [cytosol] + 2-Demethylmenaquinone 8 [cytosol] + NADH [cytosol] => 3 H+ [periplasm] + NAD+ [cytosol] + 2-Demethylmenaquinol 8 [cytosol]. NADH dehydrogenase (demethylmenaquinone-8 & 3 protons) (periplasm) (EC 1.6.5.3), encoded by ECED1_2740 and ECED1_2741 and ECED1_2742 and ECED1_2743 and ECED1_2744 and ECED1_2745 and ECED1_2746 and ECED1_2747 and ECED1_2748 and ECED1_2749 and ECED1_2750 and ECED1_2751 and ECED1_2752.
- H+ + 2-Demethylmenaquinone 8 + NADH => NAD+ + 2-Demethylmenaquinol 8 in the cytosol. NADH dehydrogenase (demethylmenaquinone-8 & 0 protons), encoded by ECED1_1252.
- H+ + 2-Demethylmenaquinone 8 + NADPH => NADP+ + 2-Demethylmenaquinol 8 in the cytosol. NADPH Quinone Reductase (2-Demethylmenaquinone-8), encoded by ECED1_3687.